One subsystem of AGORA2 Pseudomonas aeruginosa 152504, a genome-scale metabolic model of Pseudomonas aeruginosa 152504, version 2.01: 195 reactions and 111 genes.
Reactions are grouped by the subsystem they have in other AGORA2 strains.

1. Demand for ATP, Cytosolic
   ATP + H2O => ADP + H+ + phosphate  (cytoplasm)

2. DNA replication
   => DNA replication  (cytoplasm)
   Genes: PA15_RS14500 and PA15_RS04295 and PA15_RS24210 and PA15_RS24860 and unknown gene and PA15_RS04445 and PA15_RS26050 and unknown gene and PA15_RS20560 and (PA15_RS27525 or PA15_RS06665) and PA15_RS04450 and PA15_RS08480 and (PA15_RS22195 or PA15_RS27520) and unknown genes and (PA15_RS03495 or PA15_RS17590) and PA15_RS20555 and PA15_RS24225 and PA15_RS26060 and PA15_RS26075 and PA15_RS20570 and (PA15_RS21005 or PA15_RS19915) and PA15_RS03240

3. Protein biosynthesis
   => Protein biosynthesis  (cytoplasm)
   Genes: PA15_RS27440 and PA15_RS17150 and PA15_RS01490 and PA15_RS22160 and PA15_RS12925 and PA15_RS01480 and PA15_RS16925 and PA15_RS18105 and PA15_RS22085 and PA15_RS12595 and PA15_RS22070 and (PA15_RS24855 or PA15_RS06470) and PA15_RS06965 and PA15_RS03285 and PA15_RS24865 and PA15_RS06655 and PA15_RS01470 and PA15_RS22150 and PA15_RS22650 and PA15_RS22110 and PA15_RS24055 and PA15_RS22665 and PA15_RS22095 and unknown gene and PA15_RS01465 and PA15_RS17140 and PA15_RS05955 and PA15_RS22090 and PA15_RS17145 and PA15_RS20865 and PA15_RS22120 and PA15_RS16895 and PA15_RS24050 and PA15_RS22550 and PA15_RS22075 and PA15_RS22670 and PA15_RS22040 and PA15_RS22130 and PA15_RS22600 and PA15_RS18070 and PA15_RS06745 and PA15_RS22035 and PA15_RS07505 and PA15_RS22065 and PA15_RS08470 and unknown gene and PA15_RS22100 and PA15_RS18110 and PA15_RS18085 and PA15_RS22060 and PA15_RS07670 and PA15_RS22595 and PA15_RS24040 and PA15_RS01475 and PA15_RS22155 and PA15_RS22675 and PA15_RS16890 and PA15_RS22170 and PA15_RS20860 and PA15_RS20550 and PA15_RS22080 and PA15_RS22045 and PA15_RS04155 and (PA15_RS09220 or PA15_RS14125) and PA15_RS22055 and PA15_RS07180 and PA15_RS22050 and PA15_RS22135 and (PA15_RS06465 or PA15_RS22145) and PA15_RS22105 and PA15_RS22115 and PA15_RS00745 and PA15_RS14490 and PA15_RS23050 and PA15_RS07195 and PA15_RS22645 and PA15_RS22125

4. RNA transcription
   => RNA transcription  (cytoplasm)
   Genes: PA15_RS13640 and PA15_RS22165 and PA15_RS22655 and PA15_RS14465 and PA15_RS14505 and unknown gene and PA15_RS22660 and PA15_RS05825 and PA15_RS07185 and PA15_RS20545 and unknown gene and PA15_RS23070 and unknown gene

Boundary reactions, cytoplasm, leaves the system: 4-Hydroxy-benzyl alcohol; 5-deoxyribose; 5-Methylthio-D-ribose; S-Adenosyl-4-methylthio-2-oxobutanoate; Sodium; Biotin; 5-Deoxyadenosine; [ThiS protein].

Boundary reactions, extracellular, both ways: 1,5-Diaminopentane; 2-Hydroxyphenylacetate; (3,4-dihydroxyphenyl)acetate; 4-Aminobutanoate; 4-hydroxyphenylacetate; 5-Aminosalicylic Acid (Mesalamine); 5-Fluorouracil; 7-Aminoclonazepam; Malonate; L-cysteate(1-); 4-Aminobenzoyl-Beta-Alanine; Acetate; N-Acetyl-5-Aminosalicylic Acid; Acetoacetate; Acetaldehyde; N-acetyl-D-glucosamine; N-Acetylisoniazid; Adenine; Adenosylcobalamin; 2-Oxoglutarate; L-alanine; L-alanyl-L-aspartate; L-alanyl-L-glutamine; L-alanyl-L-glutamate; L-alanylglycine; L-alanyl-L-histidine; L-alanyl-L-leucine; L-alanyl-L-threonine; 7-Amino Nitrozepam; Arbutin; L-arginine; L-asparagine; arsenite; arsenate; L-aspartate; (R)-3-hydroxybutyrate; R R 2 3 Butanediol; Butyrate; butanesulfonate; benzoate; Benzamide; Balsalazide; calcium(2+); Cob(I)alamin; Cob(II)alamin; Cadmium; L-cysteinylglycine; Chloramphenicol; Choline; Citrate; Chloride; Carbon dioxide; Co2+; cytosine; Cu2+; Clonazepam; 5,6-Dihydro-5-fluorouracil; 1,4-Dihydroxy-2-naphthoyl-CoA; 2-deoxy-D-ribose; Ethanolamine; ethanesulfonate; Ethanol; formaldehyde; 5-Fluorocytosine; Fe2+; Fe3+; D-Fructose; Fumarate; galactitol; D-Glucosamine; glycolaldehyde; D-glucose; D-gluconate; L-glutamate; Glycine; Glycyl-L-asparagine; Glycyl-L-aspartate; glycine betaine; Glycerol; Glycerol 3-phosphate; Gly-Cys; Glycyl-L-glutamine; Glycyl-L-glutamate; Glycylleucine; Glycyl-L-methionine; Glycylphenylalanine; Glycylproline; Glycyl-L-tyrosine; proton; Water; Hexadecanoate (n-C16:0); hexanesulfonate; Hg2+; L-histidine; Hypoxanthine; L-isoleucine; Isethionic acid; Isoniazid; Isobutyrate, 2-Methylpropanoate; Isovalerate, 3-Methylbutanoate; potassium; D-lactate; L-lactate; L-leucine; L-lysine; L-malate; Maltose; D-Mannose; methanol; D-Methionine; L-methionine; L-methionyl-L-alanine; L-methionine-R-sulfoxide; L-Methionine Sulfoxide; magnesium; Mn2+; D-Mannitol; 3-(n-Morpholino)Propanesulfonic Acid; Menaquinone 8; methanesulfonate; Nitrogen; Nitrous oxide; Sodium; Nicotinate; Nitrosochloramphenicol; Neoprontosil; Ammonium; NMN; Nitric oxide; Nitrite; Nitrate; Nitrazepam, Benzalin, Neozepam; O2; octadecanoate (n-C18:0); Olsalazine; Ornithine; oxalate(2-); Lead; L-phenylalanine; Protoheme; hydrogenphosphate; Pimelate; (R)-Pantothenate; Propionate; Diphosphate; L-proline; Prontosil; Putrescine; Pyruvate; R406.

Boundary reactions, extracellular, both ways: R788 (Fostamatinib); D-ribose; Riboflavin; Salicin; Sulfanilamide; D-glucitol; L-serine; sulfate; Spermidine; Sulfasalazine; Succinate; Sucrose; sulfoacetate; Sulfapyridine; 1,2,4-Triaminobenzene; Taurine; Thiamin; trimethylamine; Trimethylamine N-oxide; Trehalose; L-tryptophan; thiosulfate(2-); tetradecanoate (n-C14:0); L-tyrosine; uracil; Urea; L-valine; Xanthine; Zinc.

Boundary reactions, cytoplasm, both ways: Produced biomass; Peptidoglycan polymer (n-1 subunits); Sulfur; Thiocarboxy-[ThiS protein].

Subsystem: Exchange/demand reaction